One subsystem of 596315.3 (emmamglass/ProbioticsAndWomensHealth), a genome-scale metabolic model of Peptostreptococcus stomatis DSM 17678: 13 reactions and 8 genes.
The model file names no subsystems; reactions are grouped by the subsystem or pathway that their identifiers have in BiGG, VMH, KEGG or MetaCyc, so a group may be only a fragment of its pathway.
The model names genes by KEGG entries, such as ths:TES1_1284. These are probably homologs, not this organism's own genes.

- 2-Methyl-6-phytylquinol + S-Adenosyl-L-methionine => 2,3-Dimethyl-5-phytylquinol + S-Adenosyl-homocysteine + H+ in the cytosol. R07501 (EC 2.1.1.-, 2.1.1.295), encoded by ths:TES1_1284.
- 2-Polyprenyl-6-methoxy-1,4-benzoquinone + S-Adenosyl-L-methionine <=> 2-Polyprenyl-3-methyl-6-methoxy-1,4-benzoquinone + S-Adenosyl-homocysteine + H+ in the cytosol. R08774 (EC 2.1.1.201), encoded by abao:BEQ56_01655.
- 2dmmq7 + S-Adenosyl-L-methionine <=> S-Adenosyl-homocysteine + H+ + mql7 in the cytosol. S-Adenosyl-L-Methione:Demethylmenaquinone Methyltransferase (EC 2.1.1.163), encoded by abao:BEQ56_01655.
- Demethylmenaquinol + S-Adenosyl-L-methionine <=> S-Adenosyl-homocysteine + H+ + Menaquinol in the cytosol. S-adenosyl-L-methione:demethylmenaquinol methyltransferase (EC 2.1.1.163), encoded by abao:BEQ56_01655.
- 2-Octaprenyl-3-methyl-5-hydroxy-6-methoxy-1,4-benzoquinone + S-Adenosyl-L-methionine <=> Ubiquinone-8 + S-Adenosyl-homocysteine + 3 H+ in the cytosol. R05614 (EC 2.1.1.64), encoded by bpro:PMF13cell1_03298.
- 2-Octaprenyl-6-hydroxyphenol + S-Adenosyl-L-methionine <=> 2-Octaprenyl-6-methoxyphenol + S-Adenosyl-homocysteine + H+ in the cytosol. S-Adenosyl-L-Methionine:3-(All-Trans-Octaprenyl)Benzene-1,2-Diol 2-O-Methyltransferase (EC 2.1.1.222), encoded by bpro:PMF13cell1_03298.
- 3-Polyprenylcatechol + S-Adenosyl-L-methionine <=> 2-Polyprenyl-6-methoxyphenol + S-Adenosyl-homocysteine + H+ in the cytosol. S-Adenosyl-L-Methionine:3-Polyprenylcatechol 1-O-Methyltransferase; (EC 2.1.1.-, 2.1.1.222), encoded by bpro:PMF13cell1_03298.
- 2-Polyprenyl-3-methyl-5-hydroxy-6-methoxy-1,4-benzoquinone + S-Adenosyl-L-methionine <=> S-Adenosyl-homocysteine + Q in the cytosol. R08781 (EC 2.1.1.114, 2.1.1.64), encoded by bpro:PMF13cell1_03298.
- mql7 + NADH + H+ <=> Menaquinol + NAD in the cytosol. Nadh:Menaquinone Oxidoreductase (EC 1.6.5.2), encoded by nth:Nther_0880.
- L-Tyrosine + 2-Oxoglutarate <=> p-hydroxyphenylpyruvate + L-Glutamate in the cytosol. Tyrosine Transaminase (EC 2.6.1.1, 2.6.1.5, 2.6.1.57), encoded by piv:NCTC13079_00080 or cdf:CD630_13390 or mdv:C5Q96_00430 or phx:KGNDJEFE_02351.
- O2 + p-hydroxyphenylpyruvate => CO2 + Homogentisate in the cytosol. 4-Hydroxyphenylpyruvate:Oxygen Oxidoreductase (Hydroxylating,Decarboxylating) (EC 1.13.11.27), no gene assigned.
- 2-Octaprenyl-6-methoxy-1,4-benzoquinone + S-Adenosyl-L-methionine => 2-Octaprenyl-3-methyl-6-methoxy-1,4-benzoquinone + S-Adenosyl-homocysteine + H+ in the cytosol. rxn03397_c (EC 2.1.1.201), encoded by abao:BEQ56_01655.
- Demethylphylloquinone + S-Adenosyl-L-methionine => Vitamin K1 + S-Adenosyl-homocysteine + H+ in the cytosol. rxn04674 (EC 2.1.1.163), encoded by abao:BEQ56_01655.

Genes: ths:TES1_1284, piv:NCTC13079_00080, cdf:CD630_13390, mdv:C5Q96_00430, phx:KGNDJEFE_02351, nth:Nther_0880, abao:BEQ56_01655, bpro:PMF13cell1_03298

Subsystem: Ubiquinone and other terpenoid-quinone biosynthesis